Biosynthesis of other secondary metabolites: Streptomycin biosynthesis in an organism or community that the file does not name
Subsystem of iRJ1321_auto (pwendering/respiration_modelling), a genome-scale metabolic model of an organism or community that the file does not name. It holds 9 reactions and 16 genes.

reaction | equation | compartment | EC | gene rule | PMID
inositol 2-dehydrogenase | NAD+ + myo-Inositol <=> H+ + Reduced nicotinamide adenine dinucleotide + scyllo-Inosose | cytoplasm | 1.1.1.18 | (Naga_100942g1) or (Naga_100011g17) or (Naga_101197g1) or (Naga_100020g47) | -
dtdp-l-rhamnose synthetase | NAD+ + dTDP-L-rhamnose <=> H+ + Reduced nicotinamide adenine dinucleotide + dTDP-4-oxo-6-deoxy-D-glucose | cytoplasm | 1.1.1.- | Naga_100199g4 | -
dtdp-4-dehydrorhamnose 3,5-epimerase | dTDP-4-oxo-6-deoxy-D-glucose => dTDP-4-dehydro-beta-L-rhamnose | cytoplasm | 5.1.3.13 | Naga_100199g4 | -
dtdp-4-dehydrorhamnose reductase | H+ + Reduced nicotinamide adenine dinucleotide phosphate + dTDP-4-dehydro-beta-L-rhamnose => NADP+ + dTDP-L-rhamnose | cytoplasm | 1.1.1.133 | (Naga_100036g45) or (Naga_100014g19) or (Naga_100012g46) or (Naga_100463g6) or (Naga_100982g2) or (Naga_100008g94) or (Naga_100002g174) or (Naga_100013g37) or (Naga_100199g4) | -
inositol 2-dehydrogenase | NAD+ + myo-Inositol <=> H+ + Reduced nicotinamide adenine dinucleotide + scyllo-Inosose | chloroplast | 1.1.1.18 | (Naga_100942g1) or (Naga_100011g17) or (Naga_101197g1) or (Naga_100020g47) | -
inositol 2-dehydrogenase | NAD+ + myo-Inositol <=> H+ + Reduced nicotinamide adenine dinucleotide + scyllo-Inosose | mitochondrion | 1.1.1.18 | (Naga_100942g1) or (Naga_100011g17) or (Naga_101197g1) or (Naga_100020g47) | -
glucose-1-phosphate thymidylyltransferase | H+ + D-Glucose 1-phosphate + Deoxythymidine triphosphate => Diphosphate + dTDP-D-glucose | cytoplasm | 2.7.7.24 | - | -
dtdp-glucose 4,6-dehydratase | dTDP-D-glucose => H2O + dTDP-4-oxo-6-deoxy-D-glucose | cytoplasm | 4.2.1.46 | (Naga_100248g1) or (Naga_100982g2) or (Naga_100008g94) or (Naga_100002g174) or (Naga_100013g37) | -
inositol-3-phosphate synthase | alpha-d-glucose 6-phosphate => D-myo-Inositol 3-phosphate | cytoplasm | 5.5.1.4 | (Naga_100024g61) or (Naga_100305g6) | -

Genes: Naga_100199g4, Naga_100942g1, Naga_100011g17, Naga_101197g1, Naga_100020g47, Naga_100036g45, Naga_100014g19, Naga_100012g46, Naga_100463g6, Naga_100982g2, Naga_100008g94, Naga_100002g174, Naga_100013g37, Naga_100248g1, Naga_100024g61, Naga_100305g6